Phenylalanine metabolism in Geobacillus thermoleovorans
Subsystem of KBase model GCF_001610955.1, a genome-scale metabolic model of Geobacillus thermoleovorans. It holds 4 reactions and 8 genes.
The model file names no subsystems; reactions are grouped by the subsystem or pathway that their identifiers have in BiGG, VMH, KEGG or MetaCyc, so a group may be only a fragment of its pathway.

1. 2-phenylacetamide amidohydrolase, EC 3.5.1.4
   H2O + H+ + 2-Phenylacetamide <-> NH3 + PACT  (cytosol)
   Genes: GT3570_RS04580 and GT3570_RS16910 and GT3570_RS06800
   KEGG R02540

2. Phenylacetaldehyde:NAD+ oxidoreductase, EC 1.2.1.39, 1.2.1.5
   H2O + NAD + alpha-Tolualdehyde <-> NADH + H+ + PACT  (cytosol)
   Genes: GT3570_RS09505
   KEGG R02536

3. (S)-3-hydroxyacyl-CoA:NAD+ oxidoreductase, EC 1.1.1.157, 1.1.1.35
   NAD + 4 H+ + (3S)-3-Hydroxyadipyl-CoA <-> NADH + 3-Oxoadipyl-CoA  (cytosol)
   Genes: GT3570_RS14685 and GT3570_RS09500 and GT3570_RS06250
   KEGG R06941

4. L-Phenylalanine:2-oxoglutarate aminotransferase, EC 2.6.1.1, 2.6.1.5, 2.6.1.57
   2-Oxoglutarate + L-Phenylalanine <-> L-Glutamate + Phenylpyruvate  (cytosol)
   Genes: hisC [GT3570_RS10465]
   KEGG R00694